One subsystem of Path2Models BMID000000140859, a genome-scale metabolic model of Tannerella forsythia (strain ATCC 43037 / JCM 10827 / FDC 338): 8 reactions and 9 genes.
The model assigns no subsystems; reactions are grouped by the KEGG pathway of their KEGG reaction, so a group may be only a fragment of its pathway. Arrows are two-way because the pipeline did not curate directions.

- succinyl-CoA(5-) <=> (R)-methylmalonyl-CoA(5-) in the intracellular. (R)-Methylmalonyl-CoA CoA-carbonylmutase (EC 5.4.99.2), encoded by mutA [BFO_2746] or scpA [BFO_2747]. KEGG R00833.
- (R)-methylmalonyl-CoA(5-) <=> (S)-methylmalonyl-CoA(5-) in the intracellular. Methylmalonyl-CoA epimerase (EC 5.1.99.1), encoded by mce [BFO_0966]. KEGG R02765.
- methylglyoxal + phosphate <=> glycerone phosphate in the intracellular. glycerone-phosphate phosphate-lyase (methylglyoxal-forming) (EC 4.2.3.3), encoded by BFO_RS07535 [BFO_1726] or MetaCyc_GHRQ_1721_MONOMER. KEGG R01016.
- H(+) + ATP + propionate <=> diphosphate(3-) + propanoyl-AMP(1-) in the intracellular. ATP:propanoate adenylyltransferase (EC 2.8.3.1, 6.2.1.1, 6.2.1.17), encoded by BFO_RS00805 [BFO_0175]. KEGG R01354.
- H(+) + AMP + propionyl-CoA(4-) <=> CoA + propanoyl-AMP(1-) in the intracellular. Propionyladenylate:CoA propionyltransferase (EC 6.2.1.1, 6.2.1.17), encoded by BFO_RS00805 [BFO_0175]. KEGG R00926.
- ATP + propionate <=> propanoyl phosphate + ADP in the intracellular. ATP:propanoate phosphotransferase (EC 2.7.2.1, 2.7.2.15), encoded by BFO_RS05825 [BFO_1345]. KEGG R01353.
- CoA + propanoyl phosphate <=> propionyl-CoA(4-) + phosphate in the intracellular. propanoyl-CoA:phosphate propanoyltransferase (EC 2.3.1.8, 2.3.1.n10), encoded by pta [BFO_1346]. KEGG R00921.
- formate + propionyl-CoA(4-) <=> CoA + 2-oxobutanoate in the intracellular. propanoyl-CoA:formate C-propanoyltransferase (EC 2.3.1.54), encoded by hpdB [BFO_0133]. KEGG R06987.

Subsystem: Propanoate metabolism